De Novo Triacylglycerol Biosynthesis TG(22:0/i-20:0/i-22:0) (SMP0036738, PW037640)

Organism: Homo sapiens
Category: Metabolic

Description
A triglyceride (TG, triacylglycerol, TAG, or triacylglyceride) is an ester derived from glycerol and three fatty acids. Triglycerides are the main constituents of body fat in humans and other animals, as well as vegetable fat. They are also present in the blood to enable the bidirectional transference of adipose fat and blood glucose from the liver, and are a major component of human skin oils. (Wikipedia) De novo biosynthesis of triglycerides is also known as the phosphatidic acid pathway, and it is mainly associated with the liver and adipose tissue. All membrane-localized enzymes are coloured dark green in the image. First, dihydroxyacetone phosphate (or glycerone phosphate) from glycolysis is used by the cytosolic enzyme glycerol-3-phosphate dehydrogenase [NAD(+)] to synthesize sn-glycerol 3-phosphate. Second, the mitochondrial outer membrane enzyme glycerol-3-phosphate acyltransferase esterifies an acyl-group to the sn-1 position of sn-glycerol 3-phosphate to form 1-acyl-sn-glycerol 3-phosphate (lysophosphatidic acid or LPA). The next three steps are localized to the endoplasmic reticulum membrane. The enzyme 1-acyl-sn-glycerol-3-phosphate acyltransferase converts LPA into phosphatidic acid (1,2-diacyl-sn-glycerol 3-phosphate) by esterifying an acyl-group to the sn-2 position of the glycerol backbone. Next, magnesium-dependent phosphatidate phosphatase catalyzes the conversion of phosphatidic acid into diacylglycerol. Last, the enzyme diacylglycerol O-acyltransferase synthesizes triacylglycerol from diacylglycerol and a fatty acyl-CoA.

Proteins
Glycerol-3-phosphate acyltransferase 1, mitochondrial (GPAM, Q9HCL2); Glycerol-3-phosphate dehydrogenase [NAD(+)], cytoplasmic (GPD1, P21695); 1-acyl-sn-glycerol-3-phosphate acyltransferase alpha (AGPAT1, Q99943); Diacylglycerol O-acyltransferase 1 (DGAT1, O75907); Phosphatidate phosphatase LPIN1 (LPIN1, Q14693)

Metabolites
Coenzyme A; DG(22:0/i-20:0/0:0); Dihydroxyacetone phosphate; Docosanoyl-CoA; Glycerol 3-phosphate; Hydrogen Ion; Isodocosanoyl-CoA; Isoeicosanoyl-CoA; LPA(22:0/0:0); NAD; NADH; PA(22:0/i-20:0); Phosphate; TG(22:0/i-20:0/i-22:0); Water

Reactions
1. NADH + Dihydroxyacetone phosphate + Hydrogen Ion => NAD + Glycerol 3-phosphate; enzyme: Glycerol-3-phosphate dehydrogenase [NAD(+)], cytoplasmic (GPD1)
2. Docosanoyl-CoA + Glycerol 3-phosphate => Coenzyme A + LPA(22:0/0:0); enzyme: Glycerol-3-phosphate acyltransferase 1, mitochondrial (GPAM)
3. Isoeicosanoyl-CoA + LPA(22:0/0:0) => Coenzyme A + PA(22:0/i-20:0); enzyme: 1-acyl-sn-glycerol-3-phosphate acyltransferase alpha (AGPAT1)
4. Water + PA(22:0/i-20:0) => DG(22:0/i-20:0/0:0) + Phosphate; enzyme: Phosphatidate phosphatase LPIN1 (LPIN1)
5. DG(22:0/i-20:0/0:0) + Isodocosanoyl-CoA => Coenzyme A + TG(22:0/i-20:0/i-22:0); enzyme: Diacylglycerol O-acyltransferase 1 (DGAT1)

Linked pathways
Glycolysis via Dihydroxyacetone phosphate

References
PMID 18238778, PMID 21873652, PMID 16214399, PMID 8944226, PMID 24549054, PMID 7772607, PMID 14702039, PMID 17974005